One subsystem of AGORA2 Staphylococcus aureus M0404, a genome-scale metabolic model of Staphylococcus aureus M0404, version 2.01: 3 reactions and 3 genes.

1. L-arabinitol:NADP oxidoreductase, EC 1.1.1.21
   L-arabinitol + NADP+ <=> L-arabinose + H+ + NADPH  (cytosol)
   Genes: B962_RS06200 or B962_RS11750

2. L-ribulose-5-phosphate 3-epimerase, EC 5.1.3.22, 5.-.-.-
   L-Ribulose 5-phosphate <=> L-Xylulose 5-phosphate  (cytosol)
   Genes: 1224929.3.887_38.peg

3. UDPglucoseNAD+ oxidoreductase, EC 1.1.1.22
   H2O + 2 NAD+ + UDPglucose <=> 3 H+ + 2 NADH + UDP-D-glucuronate  (cytosol)

Genes: B962_RS06200, B962_RS11750, 1224929.3.887_38.peg

Subsystem: Pentose and glucuronate interconversions